One carbon pool by folate - Rhodococcus sp. PAMC28705
KEGG pathway rhpm00670
Organism: Rhodococcus sp. PAMC28705 (Prokaryotes > Bacteria > Actinomycetota > Rhodococcus)
Genes are placed on KEGG's reference pathway by orthology. The organism may not use every step.
Only part of this genome's gene assignments is listed here.
Class: Metabolism > Metabolism of cofactors and vitamins

Reactions
- 5-Methyltetrahydrofolate <=> Tetrahydrofolate. 5-Methyltetrahydrofolate + L-Homocysteine <=> Tetrahydrofolate + L-Methionine (R00946, EC 2.1.1.13). Catalysed by 5-methyltetrahydrofolate--homocysteine methyltransferase: metH (E5769_13795).
- Tetrahydrofolate <=> 5,10-Methylenetetrahydrofolate. [Protein]-S8-aminomethyldihydrolipoyllysine + Tetrahydrofolate <=> Dihydrolipoylprotein + 5,10-Methylenetetrahydrofolate + Ammonia (R04125, EC 2.1.2.10). Catalysed by glycine cleavage system T protein (aminomethyltransferase): gcvT (E5769_16095).
- 5,10-Methenyltetrahydrofolate => Folinic acid. Folinic acid <=> 5,10-Methenyltetrahydrofolate + H2O (R02300, EC 2.1.2.10). Catalysed by glycine cleavage system T protein (aminomethyltransferase): gcvT.
- 10-Formyltetrahydrofolate => Tetrahydrofolate. 10-Formyltetrahydrofolate + H2O <=> Formate + Tetrahydrofolate (R00944, EC 3.5.1.10). Catalysed by formyltetrahydrofolate deformylase: purU (E5769_00400).
- 10-Formyltetrahydrofolate <=> Tetrahydrofolate. 10-Formyltetrahydrofolate + 1-(5'-Phosphoribosyl)-5-amino-4-imidazolecarboxamide <=> Tetrahydrofolate + 1-(5'-Phosphoribosyl)-5-formamido-4-imidazolecarboxamide (R04560, EC 2.1.2.3). Catalysed by phosphoribosylaminoimidazolecarboxamide formyltransferase / IMP cyclohydrolase: purH (E5769_08705).

Other genes on the map
- lpdA (E5769_00560): dihydrolipoyl dehydrogenase [K00382; EC 1.8.1.4]
